One subsystem of SRR9222180.asm1 (Gibbons-Lab/2021_microbiome_course_data), a genome-scale metabolic model of an organism or community that the file does not name: 9 reactions and 5 genes.
The model file names no subsystems; reactions are grouped by the subsystem or pathway that their identifiers have in BiGG, VMH, KEGG or MetaCyc, so a group may be only a fragment of its pathway.

reaction | equation | compartment | EC | gene rule | PMID
Cadaverine aminotranferase | 1,5-Diaminopentane + 2-Oxoglutarate → L-Glutamate + H2O + H+ + Piperideine | cytosol | - | - | -
5-aminopentanoate:2-oxoglutarate aminotransferase | 5-Aminopentanoate + 2-Oxoglutarate ⇌ L-Glutamate + 5-Oxopentanoate | cytosol | 2.6.1.48 | k141_523_16 | -
Glutarate-semialdehyde:NAD+ oxidoreductase | H2O + Nicotinamide adenine dinucleotide + 5-Oxopentanoate ⇌ Glutarate + 2 H+ + Nicotinamide adenine dinucleotide - reduced | cytosol | 1.2.1.20 | - | -
Glutaryl-CoA synthetase | ATP + Coenzyme A + Glutarate → ADP + Glutaryl-CoA mitochondria + Phosphate | cytosol | 6.2.1.6 | k141_403_78 | -
Glutaryl CoAdihydrolipoamide S succinyltransferase | S-Glutaryldihydrolipoamide + Coenzyme A ⇌ Dihydrolipoamide + Glutaryl-CoA mitochondria | cytosol | 2.3.1.61 | k141_864_42 or k141_864_43 | -
Piperideine dehydrogenase | 2 H2O + Nicotinamide adenine dinucleotide + Piperideine → 5-Aminopentanoate + H+ + Nicotinamide adenine dinucleotide - reduced | cytosol | 1.5.1 | - | -
D Lysine2 oxoglutarate aminotransferase | 2-Oxoglutarate + D-Lysine ⇌ 6-Amino-2-oxohexanoate + D-Glutamate | cytosol | - | k141_556_58 | -
D Lysinepyruvate aminotransferase | D-Lysine + Pyruvate ⇌ 6-Amino-2-oxohexanoate + D-Alanine | cytosol | - | k141_556_58 | -
2 Oxoadipatelipoamde 2 oxidoreductase decarboxylating and acceptor succinylating | 2 Oxoadipate + H+ + Lipoamide → S-Glutaryldihydrolipoamide + CO2 | cytosol | 1.2.4.2 | k141_864_42 | -

Genes: k141_523_16, k141_556_58, k141_403_78, k141_864_42, k141_864_43

Subsystem: Lysine metabolism